chlorophyll cycle in an organism or community that the file does not name
Subsystem of Model Exported from COBRA Toolbox (duartetorreserick/Genome-scale_metabolic_reconstruction), a genome-scale metabolic model of an organism or community that the file does not name. It holds 6 reactions and 5 genes.
The model file names no subsystems; reactions are grouped by the subsystem or pathway that their identifiers have in BiGG, VMH, KEGG or MetaCyc, so a group may be only a fragment of its pathway.

1. 7-hydroxymethyl chlorophyll a reductase, EC 1.17.7.2
   2 H+ + 2 a reduced ferredoxin [iron-sulfur] cluster + 71-hydroxychlorophyll a → H2O + 2 an oxidized ferredoxin [iron-sulfur] cluster + chlorophyll a  (cytosol)
   Genes: G_PHVUL.007G238800

2. chlorophyllide-a:phytyl-diphosphate phytyltransferase, EC 2.5.1.62
   diphosphate + chlorophyll a → H+ + phytyl diphosphate + chlorophyllide a  (cytosol)
   Genes: G_PHVUL.008G096500

3. rxn11737
   H+ + NADPH + oxygen + chlorophyllide a → H2O + NADP+ + 71-hydroxychlorophyllide a  (cytosol)
   Genes: G_PHVUL.L001769 or G_PHVUL.008G161000 or G_PHVUL.008G167850

4. rxn11738
   H+ + NADPH + oxygen + 71-hydroxychlorophyllide a → H2O + NADP+ + 71-dihydroxychlorophyllide a  (cytosol)
   Genes: G_PHVUL.L001769 or G_PHVUL.008G161000 or G_PHVUL.008G167850

5. RXN-18400
   71-dihydroxychlorophyllide a → H2O + chlorophyllide b  (cytosol)

6. RXN-7674, EC 2.5.1.62
   2 H+ + chlorophyllide b + phytyl diphosphate → diphosphate + chlorophyll b  (cytosol)

Genes: G_PHVUL.007G238800, G_PHVUL.L001769, G_PHVUL.008G161000, G_PHVUL.008G167850, G_PHVUL.008G096500